# Fatty acid biosynthesis - Burkholderia gladioli BSR3
KEGG pathway bgd00061
Organism: Burkholderia gladioli BSR3 (Prokaryotes > Bacteria > Betaproteobacteria > Burkholderia)
The steps and any description are KEGG's general ones. This genome's genes are matched to them by orthology.
Only part of this genome's gene assignments is listed here.
Class: Metabolism > Lipid metabolism

## Reactions
Acetoacetyl-[acp] <=> (3R)-3-Hydroxybutanoyl-[acyl-carrier protein]. (3R)-3-Hydroxybutanoyl-[acyl-carrier protein] + NADP+ <=> Acetoacetyl-[acp] + NADPH + H+ (R04533, EC 1.1.1.100). Catalysed by 3-oxoacyl-[acyl-carrier protein] reductase: bgla_1g10410, bgla_1g15240, bgla_1g26350, bgla_1g31130, bgla_2g04610, bgla_2g15190.
3-Oxohexanoyl-[acp] <=> (3R)-3-Hydroxyhexanoyl-[acyl-carrier protein]. (3R)-3-Hydroxyhexanoyl-[acyl-carrier protein] + NADP+ <=> 3-Oxohexanoyl-[acp] + NADPH + H+ (R04953, EC 1.1.1.100). Catalysed by 3-oxoacyl-[acyl-carrier protein] reductase: bgla_1g10410, bgla_1g15240, bgla_1g26350, bgla_1g31130, bgla_2g04610, bgla_2g15190.
3-Oxooctanoyl-[acp] <=> (3R)-3-Hydroxyoctanoyl-[acyl-carrier protein]. (3R)-3-Hydroxyoctanoyl-[acyl-carrier protein] + NADP+ <=> 3-Oxooctanoyl-[acp] + NADPH + H+ (R04536, EC 1.1.1.100). Catalysed by 3-oxoacyl-[acyl-carrier protein] reductase: bgla_1g10410, bgla_1g15240, bgla_1g26350, bgla_1g31130, bgla_2g04610, bgla_2g15190.
3-Oxodecanoyl-[acp] <=> (3R)-3-Hydroxydecanoyl-[acyl-carrier protein]. (3R)-3-Hydroxydecanoyl-[acyl-carrier protein] + NADP+ <=> 3-Oxodecanoyl-[acp] + NADPH (R04534, EC 1.1.1.100). Catalysed by 3-oxoacyl-[acyl-carrier protein] reductase: bgla_1g10410, bgla_1g15240, bgla_1g26350, bgla_1g31130, bgla_2g04610, bgla_2g15190.
3-Oxododecanoyl-[acp] <=> (3R)-3-Hydroxydodecanoyl-[acyl-carrier protein]. (3R)-3-Hydroxydodecanoyl-[acyl-carrier protein] + NADP+ <=> 3-Oxododecanoyl-[acp] + NADPH + H+ (R04964, EC 1.1.1.100). Catalysed by 3-oxoacyl-[acyl-carrier protein] reductase: bgla_1g10410, bgla_1g15240, bgla_1g26350, bgla_1g31130, bgla_2g04610, bgla_2g15190.
3-Oxotetradecanoyl-[acp] <=> (3R)-3-Hydroxytetradecanoyl-[acyl-carrier protein]. (3R)-3-Hydroxytetradecanoyl-[acyl-carrier protein] + NADP+ <=> 3-Oxotetradecanoyl-[acp] + NADPH + H+ (R04566, EC 1.1.1.100). Catalysed by 3-oxoacyl-[acyl-carrier protein] reductase: bgla_1g10410, bgla_1g15240, bgla_1g26350, bgla_1g31130, bgla_2g04610, bgla_2g15190.
3-Oxohexadecanoyl-[acp] <=> (3R)-3-Hydroxypalmitoyl-[acyl-carrier protein]. (3R)-3-Hydroxypalmitoyl-[acyl-carrier protein] + NADP+ <=> 3-Oxohexadecanoyl-[acp] + NADPH + H+ (R04543, EC 1.1.1.100). Catalysed by 3-oxoacyl-[acyl-carrier protein] reductase: bgla_1g10410, bgla_1g15240, bgla_1g26350, bgla_1g31130, bgla_2g04610, bgla_2g15190.
Acetyl-CoA <=> Malonyl-CoA. ATP + Acetyl-CoA + HCO3- <=> ADP + Orthophosphate + Malonyl-CoA (R00742, EC 6.4.1.2). Catalysed by acetyl-CoA carboxylase, biotin carboxylase subunit: bgla_1g05420, bgla_1g26950; acetyl-CoA carboxylase carboxyl transferase subunit alpha: bgla_1g26500; acetyl-CoA carboxylase carboxyl transferase subunit beta: bgla_2g18100; acetyl-CoA carboxylase biotin carboxyl carrier protein: bgla_1g05430, bgla_1g26940.
Hexadecanoic acid => Palmitoyl-CoA. ATP + Hexadecanoic acid + CoA <=> AMP + Palmitoyl-CoA + Diphosphate (R01280, EC 6.2.1.3). Catalysed by long-chain-fatty-acid---CoA ligase: bgla_1g04870, bgla_1g18310, bgla_1g32660.
3-Oxoacyl-[acyl-carrier protein] <=> (3R)-3-Hydroxyacyl-[acyl-carrier protein]. (3R)-3-Hydroxyacyl-[acyl-carrier protein] + NADP+ <=> 3-Oxoacyl-[acyl-carrier protein] + NADPH + H+ (R02767, EC 1.1.1.100). Catalysed by 3-oxoacyl-[acyl-carrier protein] reductase: bgla_1g10410, bgla_1g15240, bgla_1g26350, bgla_1g31130, bgla_2g04610, bgla_2g15190.
3-Oxostearoyl-[acp] <=> (3R)-3-Hydroxyoctadecanoyl-[acyl-carrier protein]. 3-Oxostearoyl-[acp] + NADPH + H+ <=> (3R)-3-Hydroxyoctadecanoyl-[acyl-carrier protein] + NADP+ (R07763, EC 1.1.1.100). Catalysed by 3-oxoacyl-[acyl-carrier protein] reductase: bgla_1g10410, bgla_1g15240, bgla_1g26350, bgla_1g31130, bgla_2g04610, bgla_2g15190.
Long-chain fatty acid => Long-chain acyl-CoA. ATP + Long-chain fatty acid + CoA <=> AMP + Diphosphate + Long-chain acyl-CoA (R00390, EC 6.2.1.3). Catalysed by long-chain-fatty-acid---CoA ligase: bgla_1g04870, bgla_1g18310, bgla_1g32660.

## Modules complete in this genome
beta-Oxidation, acyl-CoA synthesis (M00086)
Fatty acid biosynthesis, elongation (M00083)
